# Sphingolipid metabolism - Mannheimia haemolytica 89010807N lktA-
KEGG pathway mhay00600
Organism: Mannheimia haemolytica 89010807N lktA- (Prokaryotes > Bacteria > other Gammaproteobacteria > Mannheimia)
Genes are placed on KEGG's reference pathway by orthology. The organism may not use every step.
Class: Metabolism > Lipid metabolism

Reactions
- Lactosylceramide => Glucosylceramide. Lactosylceramide + H2O <=> Glucosylceramide + D-Galactose (R03355, EC 3.2.1.23). Catalysed by beta-galactosidase: VK67_01930.
- GM4 => Galactosylceramide. Galactosylceramide + N-Acetylneuraminate <=> GM4 + H2O (R04018, EC 3.2.1.18). Catalysed by sialidase-1: VK67_07555.
- GM3 => Lactosylceramide. Lactosylceramide + N-Acetylneuraminate <=> GM3 + H2O (R03491, EC 3.2.1.18). Catalysed by sialidase-1: VK67_07555.
